Aminobenzoate degradation in Streptococcus pyogenes serotype M1 (strain ATCC BAA-947 / MGAS5005)
Subsystem of Path2Models BMID000000140882, a genome-scale metabolic model of Streptococcus pyogenes serotype M1 (strain ATCC BAA-947 / MGAS5005). It holds 15 reactions and 20 genes.
The model assigns no subsystems; reactions are grouped by the KEGG pathway of their KEGG reaction, so a group may be only a fragment of its pathway. Arrows are two-way because the pipeline did not curate directions.

reaction | equation | compartment | EC | gene rule | PMID
MNXR6332_i: 4-Nitrophenyl phosphate phosphohydrolase | H2O + 4-nitrophenyl phosphate <-> H(+) + 4-nitrophenolate + phosphate | intracellular | 3.1.3.1, 3.1.3.2, 3.1.3.41 | M5005_Spy_0835 or M5005_Spy_0836 or M5005_Spy_1600 or M5005_Spy_0767 or MetaCyc_GHFC_826_MONOMER | -
MNXR17476_i: R07697 | boric acid + phenol <-> phenylboronic acid + dioxygen | intracellular | 1.14.-.- | M5005_Spy_0932 | -
MNXR15996_i: R05265 | 3 H(+) + 2-hydroxy-4-nitrophenolate + dioxygen <-> nitrite + H2O + benzene-1,2,4-triol | intracellular | 1.14.-.- | M5005_Spy_0932 | -
MNXR17485_i: nitrobenzene 1,2-dioxygenase | H(+) + dioxygen + nitrobenzene <-> nitrite + catechol | intracellular | 1.14.-.- | M5005_Spy_0932 | -
MNXR17479_i: aniline dioxygenase | dioxygen + aniline <-> NH4(+) + catechol | intracellular | 1.14.-.- | M5005_Spy_0932 | -
MNXR9831_i: Acylamide aminohydrolase | H2O + benzamide <-> NH4(+) + benzoate | intracellular | 3.5.1.13, 3.5.1.4, 3.5.5.1 | M5005_Spy_0705 | -
MNXR59251_i: Benzoyl phosphate phosphohydrolase | H2O + Benzoyl phosphate <-> 2 H(+) + benzoate + phosphate | intracellular | 3.6.1.7 | M5005_Spy_0296 | -
MNXR60528_i: R07833 | CoA + 3-hydroxy-5- oxohexanoyl-CoA <-> acetyl-CoA(4-) + (S)-3-hydroxybutanoyl-CoA(4-) | intracellular | 2.3.1.- | M5005_Spy_0788 or M5005_Spy_0866 or M5005_Spy_1274 or M5005_Spy_1294 or M5005_Spy_1475 or M5005_Spy_1700 or M5005_Spy_1790 | -
MNXR1863_i: (S)-3-Hydroxybutanoyl-CoA hydro-lyase | H2O + crotonoyl-CoA(4-) <-> (S)-3-hydroxybutanoyl-CoA(4-) | intracellular | 4.2.1.-, 4.2.1.116, 4.2.1.17, 4.2.1.55 | - | -
MNXR60527_i: 3-hydroxy-5-oxohexanoyl-CoA:acetate CoA-transferase | acetate + 3-hydroxy-5- oxohexanoyl-CoA <-> acetyl-CoA(4-) + 3-hydroxy-5-oxohexanoate | intracellular | 2.8.3.-, 2.8.3.8 | M5005_Spy_0120 or M5005_Spy_1345 or M5005_Spy_1346 | -
MNXR60526_i: R07831 | H2O + Dihydrophloroglucinol <-> H(+) + 3-hydroxy-5-oxohexanoate | intracellular | 3.7.1.- | - | -
MNXR59847_i: R05420 | H2O + 4-sulfomuconolactone <-> H(+) + maleylacetate + HSO(3)(-) | intracellular | 3.1.1.-, 3.1.1.92 | M5005_Spy_1069 or M5005_Spy_1407 | -
MNXR7057_i: Gallate carboxy-lyase | H(+) + gallate <-> CO(2) + pyrogallol | intracellular | 4.1.1.59 | - | -
MNXR7438_i: 1,2,3,5-Tetrahydroxybenzene:1,2,3-trihydroxybenzene hydroxytransferase | pyrogallol + 1,2,3,5-tetrahydroxybenzene <-> phloroglucinol + 1,2,3,5-tetrahydroxybenzene | intracellular | 1.97.1.2 | - | -
MNXR56606_i: dihydrophloroglucinol:NADP+ oxidoreductase | H(+) + phloroglucinol + NADPH <-> Dihydrophloroglucinol + NADP(+) | intracellular | 1.3.1.57 | - | -